Organism: Homo sapiens
Category: Metabolic

Description:
A triglyceride (TG, triacylglycerol, TAG, or triacylglyceride) is an ester derived from glycerol and three fatty acids. Triglycerides are the main constituents of body fat in humans and other animals, as well as vegetable fat. They are also present in the blood to enable the bidirectional transference of adipose fat and blood glucose from the liver, and are a major component of human skin oils. (Wikipedia) De novo biosynthesis of triglycerides is also known as the phosphatidic acid pathway, and it is mainly associated with the liver and adipose tissue. All membrane-localized enzymes are coloured dark green in the image. First, dihydroxyacetone phosphate (or glycerone phosphate) from glycolysis is used by the cytosolic enzyme glycerol-3-phosphate dehydrogenase [NAD(+)] to synthesize sn-glycerol 3-phosphate. Second, the mitochondrial outer membrane enzyme glycerol-3-phosphate acyltransferase esterifies an acyl-group to the sn-1 position of sn-glycerol 3-phosphate to form 1-acyl-sn-glycerol 3-phosphate (lysophosphatidic acid or LPA). The next three steps are localized to the endoplasmic reticulum membrane. The enzyme 1-acyl-sn-glycerol-3-phosphate acyltransferase converts LPA into phosphatidic acid (1,2-diacyl-sn-glycerol 3-phosphate) by esterifying an acyl-group to the sn-2 position of the glycerol backbone. Next, magnesium-dependent phosphatidate phosphatase catalyzes the conversion of phosphatidic acid into diacylglycerol. Last, the enzyme diacylglycerol O-acyltransferase synthesizes triacylglycerol from diacylglycerol and a fatty acyl-CoA.

Proteins:
Glycerol-3-phosphate acyltransferase 1, mitochondrial (GPAM, Q9HCL2); Glycerol-3-phosphate dehydrogenase [NAD(+)], cytoplasmic (GPD1, P21695); 1-acyl-sn-glycerol-3-phosphate acyltransferase alpha (AGPAT1, Q99943); Diacylglycerol O-acyltransferase 1 (DGAT1, O75907); Phosphatidate phosphatase LPIN1 (LPIN1, Q14693)

Metabolites:
Coenzyme A; DG(14:1(9Z)/22:0/0:0); Dihydroxyacetone phosphate; Docosanoyl-CoA; Eicosadienoyl-CoA; Glycerol 3-phosphate; Hydrogen Ion; LPA(14:1(9Z)/0:0); Myristoleoyl-CoA; NAD; NADH; PA(14:1(9Z)/22:0); Phosphate; TG(14:1(9Z)/22:0/20:2(11Z,14Z)); Water

Reactions and transport:
1. NADH + Dihydroxyacetone phosphate + Hydrogen Ion => NAD + Glycerol 3-phosphate; catalyst: Glycerol-3-phosphate dehydrogenase [NAD(+)], cytoplasmic (GPD1)
2. Myristoleoyl-CoA + Glycerol 3-phosphate => Coenzyme A + LPA(14:1(9Z)/0:0); catalyst: Glycerol-3-phosphate acyltransferase 1, mitochondrial (GPAM)
3. Docosanoyl-CoA + LPA(14:1(9Z)/0:0) => Coenzyme A + PA(14:1(9Z)/22:0); catalyst: 1-acyl-sn-glycerol-3-phosphate acyltransferase alpha (AGPAT1)
4. Water + PA(14:1(9Z)/22:0) => Phosphate + DG(14:1(9Z)/22:0/0:0); catalyst: Phosphatidate phosphatase LPIN1 (LPIN1)
5. Eicosadienoyl-CoA + DG(14:1(9Z)/22:0/0:0) => Coenzyme A + TG(14:1(9Z)/22:0/20:2(11Z,14Z)); catalyst: Diacylglycerol O-acyltransferase 1 (DGAT1)

Linked pathways:
Glycolysis via Dihydroxyacetone phosphate

References:
PMID 18238778, PMID 21873652, PMID 16214399, PMID 8944226, PMID 24549054, PMID 7772607, PMID 14702039, PMID 17974005

Pathway: De Novo Triacylglycerol Biosynthesis TG(14:1(9Z)/22:0/20:2(11Z,14Z)) (SMP0032603, PW033503)